One subsystem of AGORA2 Escherichia coli KTE18, a genome-scale metabolic model of Escherichia coli KTE18, version 2.01: 3 reactions and 5 genes.

- 25(S)-trihydroxycoprostanoyl-CoA + NAD+ ⇌ 3a,7a-Dihydroxy-5b-24-oxocholestanoyl-CoA + H+ + NADH in the cytosol. 3alpha,7alpha,24-trihydroxy-5beta-cholestanoyl-CoA oxidoreductase (NAD), encoded by WE3_RS08970 or WE3_RS01115.
- 11-deoxycorticosterone ⇌ 20-Hydroxy-3-oxopregn-4-en-21-al in the cytosol. 11-Deoxycorticosterone ketol-isomerase, encoded by WE3_RS06725 or WP_000724161.1.
- 3beta-hydroxyandrost-5-en-17-one 3-sulfate(1-) + H2O → 3beta-hydroxyandrost-5-en-17-one + H+ + sulfate in the cytosol. Steryl-Sulfatase (EC 3.1.6.2), encoded by WE3_RS02030. KEGG R03404; MetaNetX MNXR104605.

Subsystem: Steroid metabolism